Glyoxylate and dicarboxylate metabolism in Lactobacillus helveticus DSM 20075 = CGMCC 1.1877
Subsystem of Lactobacillus helveticus DSM 20075 = CGMCC 1.1877 (Tjmoutinho/Lactobacillus), a genome-scale metabolic model of Lactobacillus helveticus DSM 20075 = CGMCC 1.1877. It holds 3 reactions and 4 genes.
The model file names no subsystems; reactions are grouped by the subsystem or pathway that their identifiers have in BiGG, VMH, KEGG or MetaCyc, so a group may be only a fragment of its pathway.

1. Glycolate:NADP+ oxidoreductase, EC 1.1.1.26, 1.1.1.79
   NADP + Glycolate <-> NADPH + Glyoxalate + H+  (cytosol)
   Genes: (585520_._12_._peg_._1777 or 585520_._12_._peg_._1778) and (585520_._12_._peg_._1777 or 585520_._12_._peg_._1778)

2. Glycolate:NAD+ oxidoreductase, EC 1.1.1.26, 1.1.1.29, 1.1.99.14
   NAD + Glycolate <-> NADH + Glyoxalate + H+  (cytosol)
   Genes: ((585520_._12_._peg_._1777 or 585520_._12_._peg_._1778) and (585520_._12_._peg_._1777 or 585520_._12_._peg_._1778)) or (585520_._12_._peg_._1777 or 585520_._12_._peg_._1778)

3. hydroxypyruvate carboxy-lyase (glycolaldehyde-forming), EC 4.1.1.40
   H+ + Hydroxypyruvate <-> CO2 + Glycolaldehyde  (cytosol)
   Genes: 585520_._12_._peg_._97 or 585520_._12_._peg_._986

Genes: 585520_._12_._peg_._1777, 585520_._12_._peg_._1778, 585520_._12_._peg_._97, 585520_._12_._peg_._986